CoA synthesis in Streptococcus pneumoniae GA19690
Subsystem of AGORA2 Streptococcus pneumoniae GA19690, a genome-scale metabolic model of Streptococcus pneumoniae GA19690, version 2.01. It holds 9 reactions and 8 genes.

reaction | equation | compartment | EC | gene rule | PMID
acyl-carrier protein synthase | apoprotein + CoA → acyl carrier protein + H+ + adenosine 3,5-bismonophosphate(4-) | cytosol | 2.7.8.7 | SPAR59_RS11250 | -
2 dehydropantoate 2 reductase | 2-Dehydropantoate + H+ + NADPH ⇌ NADP+ + (R)-Pantoate | cytosol | 1.1.1.169 | SPAR59_RS05050 | -
Pantothenate Kinase | ATP + (R)-Pantothenate → D-4-Phosphopantothenate + ADP + H+ | cytosol | 2.7.1.33 | 760800.3.886_7.peg | -
Phosphopantothenate-Cysteine Ligase | D-4-Phosphopantothenate + ATP + L-cysteine → N-((R)-4-Phosphopantothenoyl)-L-cysteine + AMP + H+ + Diphosphate | cytosol | 6.3.2.-, 6.3.2.5 | SPAR59_RS09225 | -
Phosphopantothenoylcysteine Decarboxylase | N-((R)-4-Phosphopantothenoyl)-L-cysteine + H+ → CO2 + Pantetheine 4-phosphate | cytosol | 4.1.1.36 | 760800.3.1273.peg | -
Phosphopantetheine Adenylyltransferase (Ec 2.7.7.3) | ATP + H+ + Pantetheine 4-phosphate → Dephospho-CoA + Diphosphate | cytosol | - | 760800.3.1955_15.peg | -
Dephospho Coenzyme A Kinase | ATP + Dephospho-CoA → ADP + CoA + H+ | cytosol | 2.7.1.24 | 760800.3.1024_12.peg | -
ATP:Pantothenate 4-Phosphotransferase | ATP + pantetheine ⇌ ADP + H+ + Pantetheine 4-phosphate | cytosol | 2.7.1.33 | 760800.3.886_7.peg | -
(R)-4-Phosphopantothenate:L-Cysteine Ligase Ec:6.3.2.5 | D-4-Phosphopantothenate + CTP + L-cysteine → N-((R)-4-Phosphopantothenoyl)-L-cysteine + CMP + H+ + Diphosphate | cytosol | 6.3.2.5 | 760800.3.1272.peg | -